Anaplerotic Reactions in Terrisporobacter glycolicus ATCC 14880 DSM 1288
Subsystem of EMBL GEMs Terrisporobacter glycolicus ATCC 14880 DSM 1288, a genome-scale metabolic model of Terrisporobacter glycolicus ATCC 14880 DSM 1288. It holds 4 reactions and 4 genes.
The model file names no subsystems; reactions are grouped by the subsystem or pathway that their identifiers have in BiGG, VMH, KEGG or MetaCyc, so a group may be only a fragment of its pathway.

- L-Malate + Nicotinamide adenine dinucleotide => CO2 + Nicotinamide adenine dinucleotide - reduced + Pyruvate in the cytosol. Malic enzyme (NAD) (EC 1.1.1.39), encoded by WP_018592871.1.
- L-Malate + Nicotinamide adenine dinucleotide phosphate => CO2 + Nicotinamide adenine dinucleotide phosphate - reduced + Pyruvate in the cytosol. Malic enzyme (NADP) (EC 1.1.1.40), encoded by WP_018592871.1.
- H2O + Diphosphate => H+ + 2 Phosphate in the cytosol. Inorganic diphosphatase (EC 3.6.1.1), encoded by WP_018591901.1 or WP_018591949.1 or WP_081617834.1.
- H2O + Inorganic triphosphate => H+ + Phosphate + Diphosphate in the cytosol. Inorganic triphosphatase (EC 3.6.1.25), encoded by WP_018591949.1 or WP_081617834.1.

Genes: WP_018592871.1, WP_018591901.1, WP_018591949.1, WP_081617834.1